Oleic Acid Oxidation (SMP0463824)

Organism: Prevotella albensis DSM 11370 = JCM 12258
Category: Metabolite Pathway / Metabolic
Propagated by homology from SMP0002039

Summary
The process of oleic acid B-oxidation starts with a 2-trans,5-cis-tetradecadienoyl-CoA that can be either be processed by an enoyl-CoA hydratase by interacting with a water molecules resulting in a 3-hydroxy-5-cis-tetradecenoyl-CoA, which can be oxidized in the fatty acid beta-oxidation. On the other hand 2-trans,5-cis-tetradecadienoyl-CoA can become a 3-trans,5-cis-tetradecadienoyl-CoA through a isomerase. This results interact with a water molecule through a acyl-CoA thioesterase resulting in a hydrogen ion, a coenzyme A and a 3,5-tetradecadienoate